One subsystem of Treponema_bryantii_NK4A124_[TrebryNK4A124_FD] (thh32/MiMiC2), a genome-scale metabolic model of Treponema bryantii NK4A124: 33 reactions and 4 genes.

- ATP + CoA + Butyrate => H+ + AMP + PPi + Butyryl-CoA in the cytosol. Butanoate:CoA ligase (AMP-forming) (EC 6.2.1.3), encoded by scaffold00008_129241_127694 or scaffold00009_130019_128418 or scaffold00009_126757_125171 or scaffold00018_18813_20252.
- ATP + CoA + Palmitate => H+ + AMP + PPi + Palmitoyl-CoA in the cytosol. Palmitate:CoA ligase (AMP-forming) (EC 6.2.1.3), encoded by scaffold00009_130019_128418 or scaffold00018_18813_20252.
- ATP + CoA + fa1 => AMP + PPi + fa1coa in the cytosol. FACOAL140(ISO) (EC 6.2.1.3), encoded by scaffold00009_130019_128418 or scaffold00018_18813_20252.
- ATP + CoA + fa4 => AMP + PPi + fa4coa in the cytosol. FACOAL150(anteiso) (EC 6.2.1.3), encoded by scaffold00009_130019_128418 or scaffold00018_18813_20252.
- ATP + CoA + fa3 => AMP + PPi + fa3coa in the cytosol. FACOAL150(ISO) (EC 6.2.1.3), encoded by scaffold00009_130019_128418 or scaffold00018_18813_20252.
- ATP + CoA + fa6 => AMP + PPi + fa6coa in the cytosol. FACOAL160(ISO) (EC 6.2.1.3), encoded by scaffold00009_130019_128418 or scaffold00018_18813_20252.
- ATP + CoA + fa12 => AMP + PPi + fa12coa in the cytosol. FACOAL170(anteiso) (EC 6.2.1.3), encoded by scaffold00009_130019_128418 or scaffold00018_18813_20252.
- ATP + CoA + fa11 => AMP + PPi + fa11coa in the cytosol. FACOAL170(ISO) (EC 6.2.1.3), encoded by scaffold00009_130019_128418 or scaffold00018_18813_20252.
- ATP + CoA + Myristic acid => H+ + AMP + PPi + Myristoyl-CoA in the cytosol. acyl-coenzyme A ligase (EC 6.2.1.3), encoded by scaffold00009_130019_128418 or scaffold00018_18813_20252.
- ATP [cytosol] + CoA [cytosol] + H+ [extracellular space] + Decanoate [extracellular space] => 2 H+ [cytosol] + AMP [cytosol] + PPi [cytosol] + Decanoyl-CoA [cytosol]. fatty-acid-CoA ligase (decanoate transport via vectoral Co-A coupling) (EC 6.2.1.3), encoded by scaffold00009_130019_128418 or scaffold00018_18813_20252.
- ATP [cytosol] + CoA [cytosol] + H+ [extracellular space] + ddca [extracellular space] => 2 H+ [cytosol] + AMP [cytosol] + PPi [cytosol] + Lauroyl-CoA [cytosol]. fatty-acid-CoA ligase (dodecanoate transport via vectoral Co-A coupling) (EC 6.2.1.3), encoded by scaffold00009_130019_128418 or scaffold00018_18813_20252.
- ATP [cytosol] + CoA [cytosol] + H+ [extracellular space] + Myristic acid [extracellular space] => 2 H+ [cytosol] + AMP [cytosol] + PPi [cytosol] + Myristoyl-CoA [cytosol]. fatty-acid-CoA ligase (tetradecanoate transport via vectoral Co-A coupling) (EC 6.2.1.3), encoded by scaffold00009_130019_128418 or scaffold00018_18813_20252.
- ATP [cytosol] + CoA [cytosol] + H+ [extracellular space] + tetradecenoate [extracellular space] => H+ [cytosol] + AMP [cytosol] + PPi [cytosol] + Tetradecenoyl-CoA [cytosol]. fatty-acid-CoA ligase (tetradecenoate transport via vectoral Co-A coupling) (EC 6.2.1.3), encoded by scaffold00009_130019_128418 or scaffold00018_18813_20252.
- ATP [cytosol] + CoA [cytosol] + H+ [extracellular space] + Palmitate [extracellular space] => 2 H+ [cytosol] + AMP [cytosol] + PPi [cytosol] + Palmitoyl-CoA [cytosol]. fatty-acid-CoA ligase (hexadecanoate transport via vectoral Co-A coupling) (EC 6.2.1.3), encoded by scaffold00009_130019_128418 or scaffold00018_18813_20252.
- ATP [cytosol] + CoA [cytosol] + H+ [extracellular space] + hexadecenoate [extracellular space] => H+ [cytosol] + AMP [cytosol] + PPi [cytosol] + Hexadecenoyl-CoA [cytosol]. fatty-acid-CoA ligase (hexadecenoate transport via vectoral Co-A coupling) (EC 6.2.1.3), encoded by scaffold00009_130019_128418 or scaffold00018_18813_20252.
- ATP [cytosol] + CoA [cytosol] + H+ [extracellular space] + ocdca [extracellular space] => 2 H+ [cytosol] + AMP [cytosol] + PPi [cytosol] + strcoa [cytosol]. fatty-acid-CoA ligase (octadecanoate transport via vectoral Co-A coupling) (EC 6.2.1.3), encoded by scaffold00009_130019_128418 or scaffold00018_18813_20252.
- ATP [cytosol] + CoA [cytosol] + H+ [extracellular space] + octadecenoate [extracellular space] => H+ [cytosol] + AMP [cytosol] + PPi [cytosol] + Octadecenoyl-CoA [cytosol]. fatty-acid-CoA ligase (octadecenoate transport via vectoral Co-A coupling) (EC 6.2.1.3), encoded by scaffold00009_130019_128418 or scaffold00018_18813_20252.
- ATP [cytosol] + CoA [cytosol] + H+ [extracellular space] + Hexanoate [extracellular space] => 2 H+ [cytosol] + AMP [cytosol] + PPi [cytosol] + Hexanoyl-CoA [cytosol]. fatty-acid-CoA ligase (hexanoate transport via vectoral Co-A coupling) (EC 6.2.1.3), encoded by scaffold00009_130019_128418 or scaffold00018_18813_20252.
- ATP [cytosol] + CoA [cytosol] + H+ [extracellular space] + octanoate [extracellular space] => 2 H+ [cytosol] + AMP [cytosol] + PPi [cytosol] + Octanoyl-CoA [cytosol]. fatty-acid-CoA ligase (octanoate transport via vectoral Co-A coupling) (EC 6.2.1.3), encoded by scaffold00009_130019_128418 or scaffold00018_18813_20252.
- ATP + CoA + octanoate => H+ + AMP + PPi + Octanoyl-CoA in the cytosol. octanoyl-CoA ligase (EC 6.2.1.3), encoded by scaffold00009_130019_128418 or scaffold00018_18813_20252.
- ATP + CoA + octadecynoate => AMP + PPi + Octadecynoyl-CoA in the cytosol. fatty-acid--CoA ligase (octadecynoate) (EC 6.2.1.3), encoded by scaffold00009_130019_128418 or scaffold00018_18813_20252.
- ATP + CoA + ocdca => H+ + AMP + PPi + strcoa in the cytosol. acyl-coenzyme A ligase (EC 6.2.1.3), encoded by scaffold00009_130019_128418 or scaffold00018_18813_20252.
- ATP + CoA + ddca => H+ + AMP + PPi + Lauroyl-CoA in the cytosol. acyl-coenzyme A ligase (EC 6.2.1.3), encoded by scaffold00009_130019_128418 or scaffold00018_18813_20252.
- ATP + CoA + Decanoate => H+ + AMP + PPi + Decanoyl-CoA in the cytosol. fatty-acid--CoA ligase (decanoate), peroxisomal (EC 6.2.1.3), encoded by scaffold00009_130019_128418 or scaffold00018_18813_20252.
- ATP + CoA + Fatty acid (Iso-C16:1) <=> H+ + AMP + PPi + Iso-C16:1 CoA in the cytosol. fatty-acid--CoA ligase (Iso-C16:1) (EC 6.2.1.3), encoded by scaffold00009_130019_128418 or scaffold00018_18813_20252.
- ATP + CoA + Fatty acid (Anteiso-C17:1) <=> H+ + AMP + PPi + Anteiso-C17:1 CoA in the cytosol. fatty-acid--CoA ligase (anteiso-C17:1) (EC 6.2.1.3), encoded by scaffold00009_130019_128418 or scaffold00018_18813_20252.
- ATP + CoA + Fatty acid (Iso-C17:1) <=> H+ + AMP + PPi + Iso-C17:1 CoA in the cytosol. fatty-acid--CoA ligase (Iso-C17:1) (EC 6.2.1.3), encoded by scaffold00009_130019_128418 or scaffold00018_18813_20252.
- ATP + CoA + fa1 => AMP + PPi + Iso-C14:0 CoA in the cytosol. fatty-acid--CoA ligase (Iso-C14:0) (EC 6.2.1.3), encoded by scaffold00009_130019_128418 or scaffold00018_18813_20252.
- ATP + CoA + fa4 => AMP + PPi + Anteiso-C15:0 CoA in the cytosol. fatty-acid--CoA ligase (anteiso-C15:0) (EC 6.2.1.3), encoded by scaffold00009_130019_128418 or scaffold00018_18813_20252.
- ATP + CoA + fa3 => AMP + PPi + Iso-C15:0 CoA in the cytosol. fatty-acid--CoA ligase (Iso-C15:0) (EC 6.2.1.3), encoded by scaffold00009_130019_128418 or scaffold00018_18813_20252.
- ATP + CoA + fa6 => AMP + PPi + Iso-C16:0 CoA in the cytosol. fatty-acid--CoA ligase (Iso-C16:0) (EC 6.2.1.3), encoded by scaffold00009_130019_128418 or scaffold00018_18813_20252.
- ATP + CoA + fa11 => AMP + PPi + Iso-C17:0 CoA in the cytosol. fatty-acid--CoA ligase (Iso-C17:0) (EC 6.2.1.3), encoded by scaffold00009_130019_128418 or scaffold00018_18813_20252.
- ATP + CoA + Oleate => H+ + AMP + PPi + cis-octadec-9-enoyl-coa in the cytosol. acyl coa transferase (c18:1(c9)) (EC 6.2.1.3), encoded by scaffold00009_130019_128418 or scaffold00018_18813_20252.

Genes: scaffold00008_129241_127694, scaffold00009_130019_128418, scaffold00009_126757_125171, scaffold00018_18813_20252

Subsystem: linoleate biosynthesis II (animals)